One subsystem of AGORA2 Escherichia coli KTE206, a genome-scale metabolic model of Escherichia coli KTE206, version 2.01: 3 reactions and 7 genes.

reaction | equation | compartment | EC | gene rule | PMID
3-Sulfoalanine Carboxy-Lyase | L-cysteate(1-) + H+ → CO2 + Taurine | cytosol | 4.1.1.15, 4.1.1.29 | WP_000978670.1 or WP_001295380.1 | -
L-arginine:taurine amidinotransferase | L-arginine + Taurine ⇌ Ornithine + Taurocyamine | cytosol | - | A15M_RS17740 or A15M_RS02350 or A15M_RS21960 or A15M_RS09860 | -
Hypotaurine:NAD+ Oxidoreductase | H2O + Hypotaurine + NAD+ ⇌ H+ + NADH + Taurine | cytosol | - | WP_000160799.1 | -

Subsystem: Taurine and hypotaurine metabolism